Path2Models BMID000000142350: Ubiquinone and other terpenoid-quinone biosynthesis
Organism: Megamonas hypermegale ART12/1
5 reactions and 4 genes.
The model assigns no subsystems; reactions are grouped by the KEGG pathway of their KEGG reaction, so a group may be only a fragment of its pathway. Arrows are two-way because the pipeline did not curate directions.

reaction | equation | compartment | EC | gene rule | PMID
2-polyprenylphenol,NADPH:oxygen oxidoreductase (6-hydroxylating) | H2O + NADP(+) + 2-Polyprenyl-6-hydroxyphenol <=> H(+) + dioxygen + 2-Polyprenylphenol + NADPH | intracellular | - | MHY_19790 | -
4-hydroxy-3-polyprenylbenzoate carboxy-lyase | H(+) + 4-Hydroxy-3-polyprenylbenzoate <=> CO(2) + 2-Polyprenylphenol | intracellular | 4.1.1.- | MHY_18010 | -
3-octaprenyl-4-hydroxybenzoate carboxy-lyase | H(+) + 4-hydroxy-3-octaprenylbenzoate <=> CO(2) + 2-octaprenylphenol | intracellular | 4.1.1.- | MHY_18010 | -
R04987 | 3-(all-trans-octaprenyl)benzene-1,2-diol + H2O + NADP(+) <=> H(+) + 2-octaprenylphenol + dioxygen + NADPH | intracellular | 1.14.13.- | MHY_19790 | -
L-tyrosine:2-oxoglutarate aminotransferase | 2-oxoglutarate + L-tyrosine zwitterion <=> 3-(4-hydroxyphenyl)pyruvate + L-glutamate | intracellular | 2.6.1.1, 2.6.1.5, 2.6.1.57, 2.6.1.9 | MHY_22670 or MHY_07170 | -

Genes: MHY_19790, MHY_18010, MHY_22670, MHY_07170